Cardiolipin Biosynthesis CL(10:0/10:0/a-13:0/i-21:0) (SMP0175610, PW177302)

Organism: Homo sapiens
Category: Metabolic

Summary:
Cardiolipin (CL) is an important component of the inner mitochondrial membrane where it constitutes about 20% of the total lipid composition. It is essential for the optimal function of numerous enzymes that are involved in mitochondrial energy metabolism (Wikipedia). Cardiolipin biosynthesis occurs mainly in the mitochondria, but there also exists an alternative synthesis route for CDP-diacylglycerol that takes place in the endoplasmic reticulum. This second route may supplement this pathway. All membrane-localized enzymes are coloured dark green in the image. First, dihydroxyacetone phosphate (or glycerone phosphate) from glycolysis is used by the cytosolic enzyme glycerol-3-phosphate dehydrogenase [NAD(+)] to synthesize sn-glycerol 3-phosphate. Second, the mitochondrial outer membrane enzyme glycerol-3-phosphate acyltransferase esterifies an acyl-group to the sn-1 position of sn-glycerol 3-phosphate to form 1-acyl-sn-glycerol 3-phosphate (lysophosphatidic acid or LPA). Third, the enzyme 1-acyl-sn-glycerol-3-phosphate acyltransferase converts LPA into phosphatidic acid (PA or 1,2-diacyl-sn-glycerol 3-phosphate) by esterifying an acyl-group to the sn-2 position of the glycerol backbone. PA is then transferred to the inner mitochondrial membrane to continue cardiolipin synthesis. Fourth, magnesium-dependent phosphatidate cytidylyltransferase catalyzes the conversion of PA into CDP-diacylglycerol. Fifth, CDP-diacylglycerol--glycerol-3-phosphate 3-phosphatidyltransferase synthesizes phosphatidylglycerophosphate (PGP). Sixth, phosphatidylglycerophosphatase and protein-tyrosine phosphatase dephosphorylates PGP to form phosphatidylglycerol (PG). Last, cardiolipin synthase catalyzes the synthesis of cardiolipin by transferring a phosphatidyl group from a second CDP-diacylglycerol to PG. It requires a divalent metal cation cofactor.

Reactions among these elements:
1. Dihydroxyacetone phosphate + NADH => Glycerol 3-phosphate + NAD; catalyst: Glycerol-3-phosphate dehydrogenase [NAD(+)], cytoplasmic (GPD1)
2. Decanoyl-CoA + Glycerol 3-phosphate => Coenzyme A + LysoPA(10:0/0:0); catalyst: Glycerol-3-phosphate acyltransferase (GPAM), glycerol-3-phosphate acyltransferase
3. LysoPA(10:0/0:0) + Decanoyl-CoA => Coenzyme A + PA(10:0/10:0); catalyst: 1-Acyl-sn-glycerol-3-phosphate acyltransferase epsilon

Proteins:
Glycerol-3-phosphate dehydrogenase [NAD(+)], cytoplasmic (GPD1, P21695); 1-Acyl-sn-glycerol-3-phosphate acyltransferase epsilon (AGPAT5, Q9NUQ2); Phosphatidate cytidylyltransferase 2 (CDS2, O95674); CDP-diacylglycerol--glycerol-3-phosphate 3-phosphatidyltransferase, mitochondrial (PGS1, Q32NB8); Phosphatidylglycerophosphatase and protein-tyrosine phosphatase 1 (PTPMT1, Q8WUK0); Cardiolipin synthase (CRLS1, Q9UJA2); Glycerol-3-phosphate acyltransferase

Genes in the diagram:
GPAM

Metabolites:
CDP-DG(10:0/10:0); CDP-DG(a-13:0/i-21:0); Coenzyme A; Cytidine monophosphate; Cytidine triphosphate; Decanoyl-CoA; Dihydroxyacetone phosphate; Glycerol 3-phosphate; Hydrogen Ion; LysoPA(10:0/0:0); NAD; NADH; PA(10:0/10:0); PG(16:0/16:0); PGP(10:0/10:0); Phosphate; Pyrophosphate; Water

References:
PMID 16678169, PMID 21173190, PMID 22409430, PMID 18238778, PMID 16460752, PMID 24549054, PMID 7772607, PMID 14702039, PMID 17974005